Path2Models BMID000000141500: Glyoxylate and dicarboxylate metabolism
Organism: Enterobacter cloacae (strain SCF1)
37 reactions and 71 genes.
The model assigns no subsystems; reactions are grouped by the KEGG pathway of their KEGG reaction, so a group may be only a fragment of its pathway. Arrows are two-way because the pipeline did not curate directions.

1. isocitrate hydro-lyase (cis-aconitate-forming), EC 4.2.1.3
   H2O + cis-aconitate(3-) <=> isocitrate(3-)  (intracellular)
   Genes: Entcl_2511 or Entcl_3608

2. isocitrate glyoxylate-lyase (succinate-forming), EC 4.1.3.1
   isocitrate(3-) <=> succinate(2-) + glyoxylate  (intracellular)
   Genes: Entcl_4150

3. acetyl-CoA:glyoxylate C-acetyltransferase (thioester-hydrolysing, carboxymethyl-forming), EC 2.3.3.9, 4.1.3.2
   H2O + acetyl-CoA(4-) + glyoxylate <=> H(+) + CoA + (S)-malate  (intracellular)
   Genes: Entcl_4151 or MetaCyc_GH9V_4232_MONOMER

4. (S)-malate:NAD+ oxidoreductase, EC 1.1.1.299, 1.1.1.37, 1.1.1.38
   H(+) + NADH(2-) + oxaloacetate <=> NAD(+) + (S)-malate  (intracellular)
   Genes: Entcl_0474 or MetaCyc_GH9V_1543_MONOMER

5. D-Glycerate:NAD+ 2-oxidoreductase, EC 1.1.1.26, 1.1.1.29, 1.1.1.79, 1.1.1.81
   H(+) + NADH(2-) + 3-hydroxypyruvate <=> D-glycerate + NAD(+)  (intracellular)
   Genes: Entcl_2748 or Entcl_3679

6. ATP:(R)-glycerate 3-phosphotransferase, EC 2.7.1.31
   H(+) + 3-phospho-D-glycerate + ADP <=> D-glycerate + ATP  (intracellular)
   Genes: Entcl_1287 or MetaCyc_GH9V_1315_MONOMER or MetaCyc_GH9V_3567_MONOMER

7. D-Glycerate:NADP+ 2-oxidoreductase, EC 1.1.1.79, 1.1.1.81, 1.1.1.92
   H(+) + 3-hydroxypyruvate + NADPH <=> D-glycerate + NADP(+)  (intracellular)
   Genes: Entcl_2748 or Entcl_3679

8. (R)-Glycerate:NAD+ oxidoreductase, EC 1.1.1.-, 1.1.1.60
   H(+) + NADH(2-) + 2-hydroxy-3-oxopropanoate <=> D-glycerate + NAD(+)  (intracellular)
   Genes: Entcl_3499

9. (R)-Glycerate:NADP+ oxidoreductase, EC 1.1.1.60
   H(+) + 2-hydroxy-3-oxopropanoate + NADPH <=> D-glycerate + NADP(+)  (intracellular)
   Genes: Entcl_3499 or MetaCyc_GH9V_3566_MONOMER

10. glycolate:NADP+ oxidoreductase, EC 1.1.1.26, 1.1.1.79
   H(+) + NADPH + glyoxylate <=> glycolate + NADP(+)  (intracellular)
   Genes: Entcl_2748

11. glycolaldehyde:NAD+ oxidoreductase, EC 1.2.1.21
   H2O + glycolaldehyde + NAD(+) <=> 2 H(+) + NADH(2-) + glycolate  (intracellular)
   Genes: Entcl_2233 or MetaCyc_GH9V_2282_MONOMER

12. 2-Phosphoglycolate phosphohydrolase, EC 3.1.3.18
   H2O + 2-phosphonatoglycolate(3-) <=> glycolate + phosphate  (intracellular)
   Genes: Entcl_0349 or MetaCyc_GH9V_351_MONOMER

13. Glycolate:oxygen 2-oxidoreductase, EC 1.1.3.-, 1.1.3.15
   hydrogen peroxide + glyoxylate <=> glycolate + dioxygen  (intracellular)
   Genes: Entcl_2748

14. Glycolate:NAD+ oxidoreductase, EC 1.1.1.26, 1.1.1.29, 1.1.1.79
   H(+) + NADH(2-) + glyoxylate <=> glycolate + NAD(+)  (intracellular)
   Genes: Entcl_2748

15. glycolate:acceptor 2-oxidoreductase, EC 1.1.99.14
   AH2 + glyoxylate <=> glycolate + an oxidized electron acceptor  (intracellular)
   Genes: Entcl_2748 or MetaCyc_GH9V_2158_MONOMER

16. Formate:NAD+ oxidoreductase, EC 1.2.1.2
   formate + NAD(+) <=> NADH(2-) + CO(2)  (intracellular)
   Genes: Entcl_2347 or Entcl_2348 or Entcl_2349 or Entcl_4087 or Entcl_4367 or Entcl_4368 or Entcl_4369 or Entcl_4370 or MetaCyc_GH9V_1001_MONOMER or MetaCyc_GH9V_1005_MONOMER or MetaCyc_GH9V_2396_MONOMER or MetaCyc_GH9V_2397_MONOMER or MetaCyc_GH9V_4168_MONOMER or MetaCyc_GH9V_4474_MONOMER or MetaCyc_GH9V_4475_MONOMER

17. glyoxylate carboxy-lyase (dimerizing; tartronate-semialdehyde-forming), EC 4.1.1.47
   H(+) + 2 glyoxylate <=> CO(2) + 2-hydroxy-3-oxopropanoate  (intracellular)
   Genes: Entcl_3497 or MetaCyc_GH9V_3564_MONOMER

18. hydroxypyruvate aldose-ketose-isomerase, EC 5.3.1.22
   3-hydroxypyruvate <=> 2-hydroxy-3-oxopropanoate  (intracellular)
   Genes: Entcl_3498 or MetaCyc_GH9V_3565_MONOMER

19. glycine synthase, EC 1.4.4.2, 1.8.1.4, 2.1.2.10
   glycine + (6S)-5,6,7,8-tetrahydrofolate + NAD(+) <=> NADH(2-) + CO(2) + NH4(+) + (6R)-5,10-methylenetetrahydrofolate  (intracellular)
   Genes: Entcl_0848 or Entcl_0847 or MetaCyc_GH9V_861_MONOMER

20. Formate:ferricytochrome-b1 oxidoreductase, EC 1.2.2.1
   H(+) + CO(2) + ferrocytochrome b1 <=> formate + ferricytochrome b1  (intracellular)
   Genes: MetaCyc_GH9V_2396_MONOMER or MetaCyc_GH9V_2397_MONOMER or MetaCyc_GH9V_4168_MONOMER or MetaCyc_GH9V_4474_MONOMER or MetaCyc_GH9V_4475_MONOMER

21. 10-Formyltetrahydrofolate amidohydrolase, EC 3.5.1.10
   H2O + 10-formyltetrahydrofolate(2-) <=> H(+) + formate + (6S)-5,6,7,8-tetrahydrofolate  (intracellular)
   Genes: Entcl_2065 or MetaCyc_GH9V_2111_MONOMER

22. N-Formyl-L-glutamate amidohydrolase, EC 3.5.1.68
   formate + L-glutamate <=> N-formyl-L-glutamate(2-) + H2O  (intracellular)

23. 5,10-Methylenetetrahydrofolate:glycine hydroxymethyltransferase, EC 2.1.2.1
   (6R)-5,10-methylenetetrahydrofolate + H2O + glycine <=> L-serine + (6S)-5,6,7,8-tetrahydrofolate  (intracellular)
   Genes: Entcl_1200 or Entcl_0847 or MetaCyc_GH9V_1228_MONOMER

24. L-Serine:glyoxylate aminotransferase, EC 2.6.1.45
   L-serine + glyoxylate <=> glycine + 3-hydroxypyruvate  (intracellular)
   Genes: Entcl_1200

25. 1,2-Ethanediol:NAD+ oxidoreductase, EC 1.1.1.77
   H(+) + NADH(2-) + glycolaldehyde <=> ethylene glycol + NAD(+)  (intracellular)
   Genes: Entcl_3258 or MetaCyc_GH9V_3322_MONOMER

26. meso-tartrate:NAD+ oxidoreductase, EC 1.1.1.93, 1.3.1.7
   H(+) + NADH(2-) + 2-hydroxy-3-oxosuccinate(2-) <=> (2R,3S)-tartrate + NAD(+)  (intracellular)
   Genes: Entcl_2813

27. R06180, EC 1.1.1.93
   H(+) + NADH(2-) + 2-hydroxy-3-oxosuccinate(2-) <=> NAD(+) + L-tartrate  (intracellular)
   Genes: Entcl_2813

28. L-Glutamate:ammonia ligase (ADP-forming), EC 6.3.1.2
   H(+) + L-glutamine zwitterion + ADP + phosphate <=> NH4(+) + ATP + L-glutamate  (intracellular)
   Genes: Entcl_4384 or Entcl_1728 or Entcl_2289 or MetaCyc_GH9V_1626_MONOMER or MetaCyc_GH9V_4489_MONOMER

29. L-glutamate:ferredoxin oxidoreductase (transaminating), EC 1.4.7.1
   2 H(+) + 2 reduced ferredoxin + 2-oxoglutarate + L-glutamine zwitterion <=> 2 oxidized ferredoxin + 2 L-glutamate  (intracellular)
   Genes: MetaCyc_GH9V_492_MONOMER or MetaCyc_GH9V_2851_MONOMER or MetaCyc_GH9V_493_MONOMER

30. hydrogen-peroxide:hydrogen-peroxide oxidoreductase, EC 1.11.1.21, 1.11.1.6
   2 H2O + dioxygen <=> 2 hydrogen peroxide  (intracellular)
   Genes: Entcl_3773 or MetaCyc_GH9V_4406_MONOMER or MetaCyc_GH9V_3850_MONOMER

31. D-Ribulose 1,5-bisphosphate oxygenase, EC 4.1.1.-, 4.1.1.39
   2 H(+) + 3-phospho-D-glycerate + 2-phosphonatoglycolate(3-) <=> D-ribulose 1,5-bisphosphate(4-) + dioxygen  (intracellular)
   Genes: Entcl_4206

32. 4-hydroxy-2-oxoglutarate glyoxylate-lyase (pyruvate-forming), EC 4.1.1.3, 4.1.2.14, 4.1.3.16
   pyruvate + glyoxylate <=> 4-hydroxy-2-oxoglutarate(2-)  (intracellular)
   Genes: Entcl_1940

33. citrate hydro-lyase (cis-aconitate-forming), EC 4.2.1.3, 4.2.1.4
   H2O + cis-aconitate(3-) <=> citrate  (intracellular)
   Genes: Entcl_2511 or Entcl_3608 or MetaCyc_GH9V_2560_MONOMER or MetaCyc_GH9V_3682_MONOMER

34. acetyl-CoA:oxaloacetate C-acetyltransferase (thioester-hydrolysing), EC 2.3.3.1, 2.3.3.3, 4.1.3.7
   H2O + acetyl-CoA(4-) + oxaloacetate <=> H(+) + CoA + citrate  (intracellular)
   Genes: Entcl_3106 or Entcl_0786 or Entcl_0787 or Entcl_0788 or MetaCyc_GH9V_3163_MONOMER

35. Acetyl-CoA:acetyl-CoA C-acetyltransferase, EC 2.3.1.16, 2.3.1.9
   CoA + acetoacetyl-CoA(4-) <=> 2 acetyl-CoA(4-)  (intracellular)
   Genes: Entcl_0883 or Entcl_1493

36. (R)-Methylmalonyl-CoA CoA-carbonylmutase, EC 5.4.99.2
   succinyl-CoA(5-) <=> (R)-methylmalonyl-CoA(5-)  (intracellular)
   Genes: Entcl_0837

37. (3R)-3-Hydroxybutanoyl-CoA hydro-lyase, EC 1.1.1.36, 4.2.1.55
   H2O + crotonoyl-CoA(4-) <=> (R)-3-hydroxybutanoyl-CoA(4-)  (intracellular)